Amino sugar and nucleotide sugar metabolism in Eggerthella lenta DSM 2243
Subsystem of 479437.5 (emmamglass/PATHGENN), a genome-scale metabolic model of Eggerthella lenta DSM 2243. It holds 18 reactions and 23 genes.
The model file names no subsystems; reactions are grouped by the subsystem or pathway that their identifiers have in BiGG, VMH, KEGG or MetaCyc, so a group may be only a fragment of its pathway.
The model names genes by KEGG entries, such as ele:Elen_2093. These are probably homologs, not this organism's own genes.

1. UDP-N-acetylmuramate:NADP+ oxidoreductase, EC 1.1.1.158, 1.3.1.98
   UDP-MurNAc + NADP <-> UDP-N-acetylglucosamine enolpyruvate + NADPH + H+  (cytosol)
   Genes: ele:Elen_2093 or ele:Elen_1438

2. UDP-N-acetylmuramate:NADP+ oxidoreductase, EC 1.1.1.158, 1.3.1.98
   UDP-MurNAc + NAD <-> NADH + H+ + UDP-N-acetylglucosamine enolpyruvate  (cytosol)
   Genes: ele:Elen_2093 or ele:Elen_1438

3. rxn04703, EC 1.1.1.-
   UDP-N-acetyl-D-galactosamine + H2O + 2 NAD <-> UDP-N-acetyl-D-galactosaminuronic acid + 2 NADH + 3 H+  (cytosol)
   Genes: ele:Elen_1917

4. N-Acetylmuramate 6-Phosphate Hydro-Lyase (N-Acetyl-D-Glucosamine 6-Phosphate Forming), EC 4.2.1.126
   2-acetamido-3-O-[(1R)-1-carboxylatoethyl]-2-deoxy-6-O-phosphonato-beta-D-glucopyranose + H2O <-> D-Lactate + N-Acetyl-D-glucosamine 6-phosphate  (cytosol)
   Genes: fro:AALO17_25360

5. N-Acetyl-D-glucosamine 6-phosphate 2-epimerase, EC 5.1.3.9
   N-Acetyl-D-glucosamine 6-phosphate <-> N-Acetylmannosamine 6-phosphate  (cytosol)
   Genes: ele:Elen_2152

6. N-Acetyl-D-glucosamine-6-phosphate amidohydrolase, EC 3.5.1.25
   H2O + N-Acetyl-D-glucosamine 6-phosphate <-> Acetate + D-Glucosamine phosphate  (cytosol)
   Genes: ele:Elen_2154

7. Phosphoglucosamine Mutase, EC 5.4.2.10
   D-Glucosamine phosphate <-> D-Glucosamine1-phosphate  (cytosol)
   Genes: ele:Elen_0717

8. Glucosamine-1-Phosphate N-Acetyltransferase, EC 2.3.1.157
   Acetyl-CoA + D-Glucosamine1-phosphate -> CoA + H+ + N-Acetyl-D-glucosamine1-phosphate  (cytosol)
   Genes: ele:Elen_2772

9. Udp-N-Acetylglucosamine Diphosphorylase, EC 2.7.7.23
   N-Acetyl-D-glucosamine1-phosphate + UTP <-> PPi + UDP-N-acetylglucosamine  (cytosol)
   Genes: ele:Elen_2772

10. Phosphoenolpyruvate:Udp-N-Acetyl-D-Glucosamine 1-Carboxyvinyl-Transferase, EC 2.5.1.7
   UDP-N-acetylglucosamine + Phosphoenolpyruvate -> UDP-N-acetylglucosamine enolpyruvate + Phosphate  (cytosol)
   Genes: ele:Elen_1105 or gob:Gobs_3103 or day:FV141_05865 or tez:BKM78_00580 or serw:FY030_06315

11. UDP-N-acetyl-D-glucosamine:NAD+ 6-oxidoreductase, EC 1.1.1.136
   H2O + 2 NAD + UDP-N-acetylglucosamine <-> UDP-N-acetyl-D-glucosaminouronate + 2 NADH + 3 H+  (cytosol)
   Genes: ele:Elen_0636 or hsc:HVS_10085

12. Udp-N-Acetylglucosamine Hydro-Lyase (Inverting; Udp-2-Acetamido-2,6-Dideoxy-Beta-L-Arabino-Hexos-4-Ulose-Forming), EC 4.2.1.115
   UDP-N-acetylglucosamine -> UDP-2-acetamido-2,6-dideoxy-beta-L-arabino-4-hexulose + H2O  (cytosol)
   Genes: ele:Elen_2421 or ppsc:EHS13_00590

13. Udp-4-Amino-4,6-Dideoxy-N-Acetyl-Beta-L-Altrosamine:2-Oxoglutarate Aminotransferase, EC 2.6.1.92
   UDP-2-acetamido-4-amino-2,4,6-trideoxy-beta-L-altrose + 2-Oxoglutarate <-> L-Glutamate + UDP-2-acetamido-2,6-dideoxy-beta-L-arabino-4-hexulose  (cytosol)
   Genes: clt:CM240_1652

14. rxn07474, EC 2.6.1.87, 2.6.1.92
   UDP-L-Ara4O + L-Glutamate <-> UDP-L-Ara4N + 2-Oxoglutarate  (cytosol)
   Genes: pse:NH8B_0426

15. UDP-N-acetyl-D-glucosamine 2-epimerase, EC 5.1.3.14
   UDP-N-acetylglucosamine <-> UDP-N-acetyl-D-mannosamine  (cytosol)
   Genes: ele:Elen_1601 or ele:Elen_2442

16. D-Glucosamine-6-Phosphate Aminohydrolase (Ketol Isomerizing), EC 3.5.99.6
   H2O + D-Glucosamine phosphate <-> NH3 + 6-O-phosphonato-beta-D-fructofuranose  (cytosol)
   Genes: ele:Elen_2155

17. CTP:N-acetylneuraminate cytidylyltransferase, EC 2.7.7.43
   5-acetamido-3,5-dideoxy-D-glycero-beta-D-galacto-non-2-ulopyranosonate + CTP -> CMP-N-acetylneuraminate + PPi + H+  (cytosol)
   Genes: clc:Calla_1076

18. Ctp:N-Glycoloylneuraminate Cytidylyltransferase, EC 2.7.7.43
   NeuNGc + CTP -> CMP-NeuNGc + PPi + H+  (cytosol)
   Genes: clc:Calla_1076